One subsystem of Path2Models BMID000000140576, a genome-scale metabolic model of Salmonella typhimurium (strain ATCC 68169 / UK-1): 27 reactions and 25 genes.
The model assigns no subsystems; reactions are grouped by the KEGG pathway of their KEGG reaction, so a group may be only a fragment of its pathway. Arrows are two-way because the pipeline did not curate directions.

- (6R)-5,10-methylenetetrahydrofolate + dUMP ⇌ dTMP + dihydrofolate(2-) in the intracellular. 5,10-Methylenetetrahydrofolate:dUMP C-methyltransferase (EC 2.1.1.45), encoded by STMUK_2989 or MetaCyc_GH9O_3723_MONOMER.
- H(+) + NADH(2-) + dihydrofolate(2-) ⇌ (6S)-5,6,7,8-tetrahydrofolate + NAD(+) in the intracellular. 5,6,7,8-tetrahydrofolate:NAD+ oxidoreductase (EC 1.5.1.3), encoded by STMUK_0088.
- H(+) + NADH(2-) + folate ⇌ dihydrofolate(2-) + NAD(+) in the intracellular. dihydrofolate:NAD+ oxidoreductase (EC 1.5.1.3), encoded by STMUK_0088.
- H(+) + dihydrofolate(2-) + NADPH ⇌ NADP(+) + (6S)-5,6,7,8-tetrahydrofolate in the intracellular. 5,6,7,8-tetrahydrofolate:NADP+ oxidoreductase (EC 1.5.1.3), encoded by STMUK_0088 or MetaCyc_GH9O_111_MONOMER.
- H(+) + NADPH + folate ⇌ dihydrofolate(2-) + NADP(+) in the intracellular. dihydrofolate:NADP+ oxidoreductase (EC 1.5.1.3), encoded by STMUK_0088.
- H(+) + (6R)-5,10-methylenetetrahydrofolate + NADPH ⇌ 5-methyltetrahydrofolate(2-) + NADP(+) in the intracellular. 5-methyltetrahydrofolate:NADP+ oxidoreductase (EC 1.5.1.20, 1.7.99.5), encoded by STMUK_4091.
- L-methionine zwitterion + (6S)-5,6,7,8-tetrahydrofolate ⇌ homocysteine zwitterion + 5-methyltetrahydrofolate(2-) in the intracellular. 5-Methyltetrahydrofolate:L-homocysteine S-methyltransferase (EC 2.1.1.13, 2.1.1.14), encoded by STMUK_4172 or STMUK_3950 or MetaCyc_GH9O_5171_MONOMER.
- H(+) + NADH(2-) + (6R)-5,10-methylenetetrahydrofolate ⇌ 5-methyltetrahydrofolate(2-) + NAD(+) in the intracellular. 5-methyltetrahydrofolate:NAD+ oxidoreductase (EC 1.5.1.20), encoded by STMUK_4091 or MetaCyc_GH9O_5077_MONOMER.
- 2 H(+) + 2 reduced ferredoxin + (6R)-5,10-methylenetetrahydrofolate ⇌ 2 oxidized ferredoxin + 5-methyltetrahydrofolate(2-) in the intracellular. 5-methyltetrahydrofolate:ferredoxin oxidoreductase (EC 1.5.7.1), encoded by STMUK_4091 or MetaCyc_GH9O_5077_MONOMER.
- H(+) + 5-methyltetrahydrofolate(2-) + dimethyl sulfide ⇌ trimethylsulfonium + (6S)-5,6,7,8-tetrahydrofolate in the intracellular. Trimethylsulfonium:tetrahydrofolate N-methyltransferase (EC 2.1.1.19), no gene assigned.
- H(+) + N(2)-formyl-N(1)-(5-phospho-D-ribosyl)glycinamide(2-) + (6S)-5,6,7,8-tetrahydrofolate ⇌ 10-formyltetrahydrofolate(2-) + N(1)-(5-phospho-D-ribosyl)glycinamide(1-) in the intracellular. 10-Formyltetrahydrofolate:5'-phosphoribosylglycinamide formyltransferase (EC 2.1.2.2), encoded by STMUK_1863 or STMUK_2532 or STMUK_4160 or MetaCyc_GH9O_442_MONOMER.
- 10-formyltetrahydrofolate(2-) + 5-amino-1-(5-phospho-D-ribosyl)imidazole-4-carboxamide(2-) ⇌ 5-formamido-1-(5-phospho-D-ribosyl)imidazole-4-carboxamide(2-) + (6S)-5,6,7,8-tetrahydrofolate in the intracellular. 10-Formyltetrahydrofolate:5'-phosphoribosyl-5-amino-4-imidazolecarboxamide formyltransferase (EC 2.1.2.3), encoded by STMUK_4160 or STMUK_1863 or STMUK_2532 or MetaCyc_GH9O_5155_MONOMER.
- (6R)-5,10-methylenetetrahydrofolate + H2O + glycine ⇌ L-serine + (6S)-5,6,7,8-tetrahydrofolate in the intracellular. 5,10-Methylenetetrahydrofolate:glycine hydroxymethyltransferase (EC 2.1.2.1), encoded by STMUK_2587 or STMUK_3043 or MetaCyc_GH9O_373_MONOMER or MetaCyc_GH9O_2587_MONOMER.
- NH4(+) + dihydrolipoylprotein + (6R)-5,10-methylenetetrahydrofolate ⇌ (6S)-5,6,7,8-tetrahydrofolate + S(8)-aminomethyldihydrolipoylprotein in the intracellular. S-aminomethyldihydrolipoylprotein:(6S)-tetrahydrofolate aminomethyltransferase (ammonia-forming) (EC 2.1.2.10), encoded by STMUK_3043 or STMUK_2587.
- H2O + 10-formyltetrahydrofolate(2-) ⇌ H(+) + formate + (6S)-5,6,7,8-tetrahydrofolate in the intracellular. 10-Formyltetrahydrofolate amidohydrolase (EC 3.5.1.10), encoded by STMUK_1729 or MetaCyc_GH9O_1482_MONOMER.
- ATP + formate + (6S)-5,6,7,8-tetrahydrofolate ⇌ 10-formyltetrahydrofolate(2-) + ADP + phosphate in the intracellular. Formate:tetrahydrofolate ligase (ADP-forming) (EC 3.5.4.9, 6.3.4.3), encoded by STMUK_1863 or STMUK_2532 or STMUK_4160 or MetaCyc_GH9O_3015_MONOMER.
- H2O + (6R)-5,10-methenyltetrahydrofolate ⇌ H(+) + 10-formyltetrahydrofolate(2-) in the intracellular. 5,10-Methenyltetrahydrofolate 5-hydrolase (decyclizing) (EC 3.5.4.9, 6.3.4.3), encoded by STMUK_0549 or MetaCyc_GH9O_3015_MONOMER.
- (6S)-5,6,7,8-tetrahydrofolate + N-formylmethionyl-tRNA(fMet) ⇌ 10-formyltetrahydrofolate(2-) + Met-tRNA(Met) in the intracellular. 10-Formyltetrahydrofolate:L-methionyl-tRNA N-formyltransferase (EC 2.1.2.9), encoded by STMUK_3393.
- H2O + N(1)-(5-phospho-D-ribosyl)glycinamide(1-) + (6R)-5,10-methenyltetrahydrofolate ⇌ 2 H(+) + N(2)-formyl-N(1)-(5-phospho-D-ribosyl)glycinamide(2-) + (6S)-5,6,7,8-tetrahydrofolate in the intracellular. R04326 (EC 2.1.2.2), encoded by STMUK_1863 or STMUK_2532.
- 2 H(+) + 2 NADH(2-) + folate ⇌ (6S)-5,6,7,8-tetrahydrofolate + 2 NAD(+) in the intracellular. 5,6,7,8-tetrahydrofolate:NAD+ oxidoreductase (EC 1.5.1.3), encoded by STMUK_0088.
- (6R)-5,10-methylenetetrahydrofolate + NAD(+) ⇌ NADH(2-) + (6R)-5,10-methenyltetrahydrofolate in the intracellular. 5,10-methylenetetrahydrofolate:NAD+ oxidoreductase (EC 1.5.1.15, 1.5.1.5), encoded by STMUK_0549 or MetaCyc_GH9O_3015_MONOMER.
- (6R)-5,10-methylenetetrahydrofolate + NADP(+) ⇌ (6R)-5,10-methenyltetrahydrofolate + NADPH in the intracellular. 5,10-methylenetetrahydrofolate:NADP+ oxidoreductase (EC 1.5.1.5), encoded by STMUK_0549 or MetaCyc_GH9O_3015_MONOMER.
- H(+) + ATP + 5-Formyltetrahydrofolate ⇌ H(+) + (6R)-5,10-methenyltetrahydrofolate + ADP + phosphate in the intracellular. 5-Formyltetrahydrofolate cyclo-ligase (ADP-forming) (EC 6.3.3.2), encoded by STMUK_3049.
- H2O + (6R)-5,10-methenyltetrahydrofolate ⇌ H(+) + 5-Formyltetrahydrofolate in the intracellular. S-Aminomethyldihydrolipoylprotein:(6S)-tetrahydrofolate aminomethyltransferase (ammonia-forming) (EC 2.1.2.10), encoded by STMUK_3043.
- 2 H(+) + 2 NADPH + folate ⇌ 2 NADP(+) + (6S)-5,6,7,8-tetrahydrofolate in the intracellular. 5,6,7,8-tetrahydrofolate:NADP+ oxidoreductase (EC 1.5.1.3), encoded by STMUK_0088.
- L-glutamate + 5-formimidoyltetrahydrofolate(2-) ⇌ N-formimidoyl-L-glutamate(1-) + (6S)-5,6,7,8-tetrahydrofolate in the intracellular. 5-Formiminotetrahydrofolate:L-glutamate N-formiminotransferase (EC 2.1.2.5, 4.3.1.4), encoded by STMUK_0793.
- D-alanine zwitterion + (6R)-5,10-methylenetetrahydrofolate + H2O ⇌ 2-methylserine zwitterion + (6S)-5,6,7,8-tetrahydrofolate in the intracellular. 5,10-Methylenetetrahydrofolate:D-alanine 2-hydroxymethyltransferase (EC 2.1.2.7), encoded by STMUK_2587 or STMUK_3043.

Genes: STMUK_1863, STMUK_2532, STMUK_4160, MetaCyc_GH9O_442_MONOMER, MetaCyc_GH9O_5155_MONOMER, STMUK_2989, MetaCyc_GH9O_3723_MONOMER, STMUK_2587, STMUK_3043, MetaCyc_GH9O_373_MONOMER, MetaCyc_GH9O_2587_MONOMER, STMUK_4172, STMUK_3950, MetaCyc_GH9O_5171_MONOMER, STMUK_1729, MetaCyc_GH9O_1482_MONOMER, STMUK_0088, MetaCyc_GH9O_111_MONOMER, STMUK_4091, MetaCyc_GH9O_5077_MONOMER, STMUK_0549, MetaCyc_GH9O_3015_MONOMER, STMUK_3049, STMUK_3393, STMUK_0793

Subsystem: One carbon pool by folate